filtered-Reactions.tbl (DriesClose/Validation-PaRMMoSaHN): L-histidine biosynthesis
Organism: an organism or community that the file does not name
9 reactions and 9 genes.

reaction | equation | compartment | EC | gene rule | PMID
rxn00789_c0: 1-(5-phospho-D-ribosyl)-ATP:diphosphate phospho-alpha-D-ribosyl-transferase | ATP + PRPP → H+ + PPi + Phosphoribosyl-ATP | cytosol | 2.4.2.17 | BPNJPA_07425 or BPNJPA_07430 | -
rxn02160_c0: L-Histidinol-phosphate phosphohydrolase | H2O + L-histidinol-phosphate → Phosphate + L-Histidinol | cytosol | 3.1.3.15 | BPNJPA_06110 | -
rxn00859_c0: L-Histidinol:NAD+ oxidoreductase | H2O + 2 NAD + L-Histidinol → 3 H+ + 2 NADH + L-Histidine | cytosol | 1.1.1.23 | BPNJPA_07435 | -
rxn02159_c0: L-Histidinol:NAD+ oxidoreductase | NAD + L-Histidinol ⇌ H+ + NADH + L-Histidinal | cytosol | 1.1.1.23 | BPNJPA_07435 | -
rxn00863_c0: L-Histidinal:NAD+ oxidoreductase | H2O + NAD + L-Histidinal → 2 H+ + NADH + L-Histidine | cytosol | 1.1.1.23 | BPNJPA_07435 | -
rxn02320_c0: 5-Amino-2-oxopentanoate:2-oxoglutarate aminotransferase | 2-Oxoglutarate + L-histidinol-phosphate ⇌ L-Glutamate + imidazole acetol-phosphate | cytosol | 2.6.1.9 | BPNJPA_09610 | -
rxn03135_c0: Imidazole-glycerol-3-phosphate synthase | 2 H+ + L-Glutamate + D-erythro-imidazol-glycerol-phosphate + AICAR ⇌ L-Glutamine + phosphoribulosylformimino-AICAR-phosphate | cytosol | 4.3.2.10 | BPNJPA_12945 and BPNJPA_12950 | -
rxn03175_c0: N-(5'-Phospho-D-ribosylformimino)-5-amino-1- (5''-phospho-D-ribosyl)-4-imidazolecarboxamide ketol-isomerase | H+ + phosphoribosylformiminoaicar-phosphate ⇌ phosphoribulosylformimino-AICAR-phosphate | cytosol | 5.3.1.16 | BPNJPA_10405 | -
rxn02473_c0: D-erythro-1-(Imidazol-4-yl)glycerol 3-phosphate hydro-lyase | D-erythro-imidazol-glycerol-phosphate → H2O + imidazole acetol-phosphate | cytosol | 4.2.1.19 | BPNJPA_07440 | -